Lipopolysaccharide Biosynthesis / Recycling in Escherichia coli str. K-12 substr. MG1655
Subsystem of glycolateaerobicNH4 (SBRG/MetPath), a genome-scale metabolic model of Escherichia coli str. K-12 substr. MG1655. It holds 71 reactions and 56 genes.

- Undecaprenyl-diphospho N-acetylglucosamine-N-acetylmannosaminuronate-N-acetamido-4,6-dideoxy-D-galactose [cytosol] => Undecaprenyl-diphospho N-acetylglucosamine-N-acetylmannosaminuronate-N-acetamido-4,6-dideoxy-D-galactose [periplasm]. Enterobacterial common antigen transferase (flippase, cytoplasm to periplasm), encoded by wzxE [b3792].
- 2 Undecaprenyl-diphospho N-acetylglucosamine-N-acetylmannosaminuronate-N-acetamido-4,6-dideoxy-D-galactose => (enterobacterial common antigen)x2 undecaprenyl-diphosphate + H+ + Undecaprenyl diphosphate in the periplasm. Enterobacterial common antigen polymerase (periplasm), encoded by wzyE [b3793] and wzzE [b3785].
- (enterobacterial common antigen)x2 undecaprenyl-diphosphate + Undecaprenyl-diphospho N-acetylglucosamine-N-acetylmannosaminuronate-N-acetamido-4,6-dideoxy-D-galactose => (enterobacterial common antigen)x3 undecaprenyl-diphosphate + H+ + Undecaprenyl diphosphate in the periplasm. Enterobacterial common antigen polymerase (periplasm), encoded by wzyE [b3793] and wzzE [b3785].
- (enterobacterial common antigen)x3 undecaprenyl-diphosphate + Undecaprenyl-diphospho N-acetylglucosamine-N-acetylmannosaminuronate-N-acetamido-4,6-dideoxy-D-galactose => (enterobacterial common antigen)x4 undecaprenyl-diphosphate + H+ + Undecaprenyl diphosphate in the periplasm. Enterobacterial common antigen polymerase (periplasm), encoded by wzyE [b3793] and wzzE [b3785].
- Core oligosaccharide lipid A + (enterobacterial common antigen)x4 undecaprenyl-diphosphate => (enterobacterial common antigen)x4 core oligosaccharide lipid A + H+ + Undecaprenyl diphosphate in the periplasm. Enterobacterial common antigen (x4) O-antigen ligase (periplasm), encoded by waaL [b3622].
- ATP [cytosol] + H2O [cytosol] + (enterobacterial common antigen)x4 core oligosaccharide lipid A [periplasm] => ADP [cytosol] + H+ [cytosol] + Phosphate [cytosol] + (enterobacterial common antigen)x4 core oligosaccharide lipid A [extracellular space]. Enterobacterial common antigen (x4) core oligosaccharide lipid A transport via ABC system (periplasm to extracellular), encoded by lptA [b3200] and lptB [b3201] and lptC [b3199] and lptF [b4261] and lptG [b4262].
- Core oligosaccharide lipid A + Undecaprenyl diphosphate => Core oligosaccharide lipid A diphosphate + Undecaprenyl phosphate in the periplasm. Lipid A core kinase (periplasm), encoded by lpxT [b2174].
- ATP [cytosol] + H2O [cytosol] + Core oligosaccharide lipid A diphosphate [periplasm] => ADP [cytosol] + H+ [cytosol] + Phosphate [cytosol] + Core oligosaccharide lipid A diphosphate [extracellular space]. Core oligosaccharide lipid A diphosphate transport via ABC system (periplasm to extracellular), encoded by lptA [b3200] and lptB [b3201] and lptC [b3199] and lptF [b4261] and lptG [b4262].
- Undecaprenyl phosphate [periplasm] => Undecaprenyl phosphate [cytosol]. Undecaprenyl phosphate transport (cytoplasm to periplasm), no gene assigned.
- Undecaprenyl phosphate + Uridine 5''-diphospho-{beta}-4-deoxy-4-formamido-L-arabinose => Undecaprenyl phosphate-4-amino-4-formyl-L-arabinose + UDP in the cytosol. Undecaprenyl phosphate-L-Ara4FN transferase, encoded by arnC [b2254].
- H2O + Undecaprenyl phosphate-4-amino-4-formyl-L-arabinose => Formate + Undecaprenyl phosphate-4-amino-4-deoxy-L-arabinose in the cytosol. Undecaprenyl phosphate-L-Ara4FN formylase, encoded by arnD [b2256].
- Undecaprenyl phosphate-4-amino-4-deoxy-L-arabinose [cytosol] => Undecaprenyl phosphate-4-amino-4-deoxy-L-arabinose [periplasm]. Transport (cytoplasm to periplasm), encoded by arnE [b4544] and arnF [b2258].
- Core oligosaccharide lipid A + Undecaprenyl phosphate-4-amino-4-deoxy-L-arabinose => 4-Amino-4-deoxy-L-arabinose modified core oligosaccharide lipid A + Undecaprenyl phosphate in the periplasm. 4-amino-4-deoxy-L-arabinotransferase (LPS lipid A modification, periplasmic face of membrane)), encoded by arnT [b2257].
- ATP [cytosol] + H2O [cytosol] + 4-Amino-4-deoxy-L-arabinose modified core oligosaccharide lipid A [periplasm] => ADP [cytosol] + H+ [cytosol] + Phosphate [cytosol] + 4-Amino-4-deoxy-L-arabinose modified core oligosaccharide lipid A [extracellular space]. Arabinose modified core oligosaccharide lipid A transport via ABC system (periplasm to extracellular), encoded by lptA [b3200] and lptB [b3201] and lptC [b3199] and lptF [b4261] and lptG [b4262].
- ATP [cytosol] + H2O [cytosol] + KDO(2)-lipid IV(A) [periplasm] => ADP [cytosol] + H+ [cytosol] + Phosphate [cytosol] + KDO(2)-lipid IV(A) [extracellular space]. KDO(2)-lipid IV A transport via ABC system (periplasm to extracellular), encoded by lptA [b3200] and lptB [b3201] and lptC [b3199] and lptF [b4261] and lptG [b4262].
- D-Arabinose 5-phosphate + H2O + Phosphoenolpyruvate => 3-Deoxy-D-manno-octulosonate 8-phosphate + Phosphate in the cytosol. 3-deoxy -D-manno-octulosonic -acid 8-phosphate synthase (EC 2.5.1.55), encoded by kdsA [b1215].
- H2O + 3-Deoxy-D-manno-octulosonate 8-phosphate => 3-Deoxy-D-manno-2-octulosonate + Phosphate in the cytosol. 3-deoxy-manno-octulosonate-8-phosphatase (EC 3.1.3.45), encoded by kdsC [b3198].
- CTP + 3-Deoxy-D-manno-2-octulosonate => CMP-3-deoxy-D-manno-octulosonate + Diphosphate in the cytosol. 3-deoxy-manno-octulosonate cytidylyltransferase (EC 2.7.7.38), encoded by kdsB [b0918].
- CMP-3-deoxy-D-manno-octulosonate + 2,3,2'3'-Tetrakis(beta-hydroxymyristoyl)-D-glucosaminyl-1,6-beta-D-glucosamine 1,4'-bisphosphate => CMP + H+ + KDO-lipid IV(A) in the cytosol. 3-deoxy-D-manno-octulosonic acid transferase (EC 2.4.99.12), encoded by waaA [b3633].
- CMP-3-deoxy-D-manno-octulosonate + KDO-lipid IV(A) => CMP + H+ + KDO(2)-lipid IV(A) in the cytosol. 3-deoxy-D-manno-octulosonic acid transferase (EC 2.4.99.13), encoded by waaA [b3633].
- Dodecanoyl-ACP (n-C12:0ACP) + KDO(2)-lipid IV(A) => Acyl carrier protein + KDO(2)-lipid IV(A) with laurate in the cytosol. Endotoxin Synthesis (lauroyl transferase) (EC 2.3.1.241), encoded by lpxL [b1054].
- (R)-3-Hydroxytetradecanoyl-[acyl-carrier protein] + UDP-N-acetyl-D-glucosamine <=> Acyl carrier protein + UDP-3-O-(3-hydroxytetradecanoyl)-N-acetylglucosamine in the cytosol. UDP-N-acetylglucosamine acyltransferase (EC 2.3.1.129), encoded by acpP [b1094] and lpxA [b0181].
- H2O + UDP-3-O-(3-hydroxytetradecanoyl)-N-acetylglucosamine => Acetate + UDP-3-O-(3-hydroxytetradecanoyl)-D-glucosamine in the cytosol. UDP-3-O-acetylglucosamine deacetylase (EC 3.5.1.108), encoded by lpxC [b0096].
- (R)-3-Hydroxytetradecanoyl-[acyl-carrier protein] + UDP-3-O-(3-hydroxytetradecanoyl)-D-glucosamine => Acyl carrier protein + H+ + UDP-2,3-bis(3-hydroxytetradecanoyl)glucosamine in the cytosol. UDP-3-O-(3-hydroxymyristoyl)glucosamine acyltransferase (EC 2.3.1.191), encoded by lpxD [b0179].
- 2,3-Bis(3-hydroxytetradecanoyl)-beta-D-glucosaminyl 1-phosphate + UDP-2,3-bis(3-hydroxytetradecanoyl)glucosamine => H+ + Lipid A Disaccharide + UDP in the cytosol. Lipid A disaccaride synthase (EC 2.4.1.182), encoded by lpxB [b0182].
- ATP + Lipid A Disaccharide => ADP + H+ + 2,3,2'3'-Tetrakis(beta-hydroxymyristoyl)-D-glucosaminyl-1,6-beta-D-glucosamine 1,4'-bisphosphate in the cytosol. Tetraacyldisaccharide 4'kinase (EC 2.7.1.130), encoded by lpxK [b0915].
- H2O + UDP-2,3-bis(3-hydroxytetradecanoyl)glucosamine => 2 H+ + 2,3-Bis(3-hydroxytetradecanoyl)-beta-D-glucosaminyl 1-phosphate + UMP in the cytosol. UDP-sugar hydrolase (EC 3.6.1.54), encoded by lpxH [b0524].
- KDO(2)-lipid IV(A) with laurate + Myristoyl-ACP (n-C14:0ACP) => Acyl carrier protein + KDO(2)-lipid (A) in the cytosol. Endotoxin Synthesis (myristoyl transferase) (EC 2.3.1.243), encoded by lpxM [b1855].
- ADP-L-glycero-D-manno-heptose + KDO(2)-lipid (A) => ADP + H+ + Heptosyl-kdo2-lipidA in the cytosol. Heptosyltransferase I (LPS core synthesis) (EC 2.4), encoded by waaC [b3621].
- ADP-L-glycero-D-manno-heptose + Heptosyl-kdo2-lipidA => ADP + H+ + Heptosyl-heptosyl-kdo2-lipidA in the cytosol. Heptosyltransferase II (LPS core synthesis) (EC 2), encoded by waaF [b3620].
- ATP + Heptosyl-heptosyl-kdo2-lipidA => ADP + H+ + Phospho-heptosyl-heptosyl-kdo2-lipidA in the cytosol. LPS heptose kinase I (LPS core synthesis), encoded by waaP [b3630].
- ADP-L-glycero-D-manno-heptose + Phospho-heptosyl-heptosyl-kdo2-lipidA => ADP + H+ + Heptosyl-phospho-heptosyl-heptosyl-kdo2-lipidA in the cytosol. Heptosyltransferase III (LPS core synthesis), encoded by waaQ [b3632].
- ATP + Heptosyl-phospho-heptosyl-heptosyl-kdo2-lipidA => ADP + H+ + Phospho-heptosyl-phospho-heptosyl-heptosyl-kdo2-lipidA in the cytosol. LPS heptose kinase II (LPS core synthesis), encoded by waaY [b3625].
- CMP-3-deoxy-D-manno-octulosonate + Phospho-heptosyl-phospho-heptosyl-heptosyl-kdo2-lipidA => CMP + H+ + Kdo-phospho-heptosyl-phospho-heptosyl-heptosyl-kdo2-lipidA in the cytosol. 3-deoxy-D-manno-octulosonic acid transferase III (LPS core biosynthesis), encoded by waaZ [b3624].
- DTDP-L-rhamnose + Kdo-phospho-heptosyl-phospho-heptosyl-heptosyl-kdo2-lipidA => DTDP + H+ + Inner core oligosaccharide lipid A (E coli) in the cytosol. Rhamnosyltransferase I (LPS core biosynthesis), encoded by waaS [b3629].
- Inner core oligosaccharide lipid A (E coli) + UDPglucose => Glucosyl-inner core oligosaccharide lipid A + H+ + UDP in the cytosol. Glucosyltransferase I (LPS core synthesis), encoded by waaG [b3631].
- Glucosyl-inner core oligosaccharide lipid A + UDPglucose => Galactosyl-glucosyl-inner core oligosaccharide lipid A + H+ + UDP in the cytosol. Galactosyltransferase I (LPS core synthesis), encoded by waaB [b3628].
- Galactosyl-glucosyl-inner core oligosaccharide lipid A + UDPglucose => Glucosyl-galactosyl-glucosyl-inner core oligosaccharide lipid A + H+ + UDP in the cytosol. Glucosyltransferase II (LPS core synthesis), encoded by waaO [b3627].
- Glucosyl-galactosyl-glucosyl-inner core oligosaccharide lipid A + UDPglucose => Glucosyl-glucosyl-galactosyl-glucosyl-inner core oligosaccharide lipid A + H+ + UDP in the cytosol. Glucosyltransferase III (LPS core synthesis), encoded by waaJ [b3626].
- ADP-L-glycero-D-manno-heptose + Glucosyl-glucosyl-galactosyl-glucosyl-inner core oligosaccharide lipid A => ADP + Core oligosaccharide lipid A + H+ in the cytosol. Heptosyltransferase IV (LPS core synthesis) (EC 2.4.1.56), encoded by waaU [b3623].
- ATP [cytosol] + Core oligosaccharide lipid A [cytosol] + H2O [cytosol] => ADP [cytosol] + H+ [cytosol] + Phosphate [cytosol] + Core oligosaccharide lipid A [periplasm]. Core oligosaccharide lipid A transport via ABC system (periplasm), encoded by msbA [b0914].
- ATP [cytosol] + H2O [cytosol] + Core oligosaccharide lipid A [periplasm] => ADP [cytosol] + H+ [cytosol] + Phosphate [cytosol] + Core oligosaccharide lipid A [extracellular space]. Core oligosaccharide lipid A transport via ABC system (periplasm to extracellular), encoded by lptA [b3200] and lptB [b3201] and lptC [b3199] and lptF [b4261] and lptG [b4262].
- Core oligosaccharide lipid A + H+ + Hexadecanoate (n-C16:0) => H2O + Hepta-acylated core oligosaccharide lipid A (E. coli) in the extracellular space. Core oligosaccharide lipid A:hexadecanoate transferase (n-C16:0) (extracellular membrane), encoded by pagP [b0622].
- Core oligosaccharide lipid A + (O16 antigen)x4 undecaprenyl diphosphate => H+ + (O16 antigen)x4 core oligosaccharide lipid A + Undecaprenyl diphosphate in the periplasm. O16 anitgen (x4) ligase (periplasm), encoded by waaL [b3622].
- ATP [cytosol] + H2O [cytosol] + (O16 antigen)x4 core oligosaccharide lipid A [periplasm] => ADP [cytosol] + H+ [cytosol] + Phosphate [cytosol] + (O16 antigen)x4 core oligosaccharide lipid A [extracellular space]. O16 antigen (x4) core oligosaccharide lipid A transport via ABC system (periplasm to extracellular), encoded by lptA [b3200] and lptB [b3201] and lptC [b3199] and lptF [b4261] and lptG [b4262].
- ATP [cytosol] + H2O [cytosol] + KDO(2)-lipid (A) [cytosol] => ADP [cytosol] + H+ [cytosol] + Phosphate [cytosol] + KDO(2)-lipid (A) [periplasm]. Lipid A transport via ABC system (periplasm), encoded by msbA [b0914].
- ATP [cytosol] + H2O [cytosol] + KDO(2)-lipid (A) [periplasm] => ADP [cytosol] + H+ [cytosol] + Phosphate [cytosol] + KDO(2)-lipid (A) [extracellular space]. Lipid A transport via ABC system (periplasm to extracellular), encoded by lptA [b3200] and lptB [b3201] and lptC [b3199] and lptF [b4261] and lptG [b4262].
- H+ + Hexadecanoate (n-C16:0) + KDO(2)-lipid (A) => H2O + Hepta-acylated KDO(2)-lipid (A) in the extracellular space. Lipid A:hexadecanoate transferase (n-C16:0) (extracellular membrane), encoded by pagP [b0622].
- KDO(2)-lipid (A) + Phosphatidylethanolamine (dihexadec-9enoyl, n-C16:1) => 1,2-Diacyl-sn-glycerol (dihexadec-9-enoyl, n-C16:1) + Phosphoethanolamine KDO(2)-lipid (A) in the periplasm. Phosphoethanolamine transferase (c-C16:1), encoded by eptB [b3546].
- ATP [cytosol] + H2O [cytosol] + Phosphoethanolamine KDO(2)-lipid (A) [periplasm] => ADP [cytosol] + H+ [cytosol] + Phosphate [cytosol] + Phosphoethanolamine KDO(2)-lipid (A) [extracellular space]. Phosphoethanolamine lipid A transport via ABC system (periplasm to extracellular), encoded by lptA [b3200] and lptB [b3201] and lptC [b3199] and lptF [b4261] and lptG [b4262].
- KDO(2)-lipid (A) + Phosphatidylethanolamine (dioctadec-11-enoyl, n-C18:1) => 1,2-Diacyl-sn-glycerol (dioctadec-11-enoyl, n-C18:1) + Phosphoethanolamine KDO(2)-lipid (A) in the periplasm. Phosphoethanolamine transferase (c-C16:1), encoded by eptB [b3546].
- Cis-hexadec-9-enoyl-[acyl-carrier protein] (n-C16:1) + KDO(2)-lipid IV(A) => Acyl carrier protein + KDO(2)-lipid IV(A) with palmitoleoyl in the cytosol. Endotoxin Synthesis (palmitoleoyl ACP), encoded by lpxP [b2378].
- KDO(2)-lipid IV(A) with palmitoleoyl + Myristoyl-ACP (n-C14:0ACP) => Acyl carrier protein + Cold adapted KDO(2)-lipid (A) in the cytosol. Endotoxin Synthesis (myristoyl transferase), encoded by lpxM [b1855].
- ATP [cytosol] + H2O [cytosol] + Cold adapted KDO(2)-lipid (A) [cytosol] => ADP [cytosol] + H+ [cytosol] + Phosphate [cytosol] + Cold adapted KDO(2)-lipid (A) [periplasm]. Lipid (cold) A transport via ABC system (periplasm), encoded by msbA [b0914].
- ATP [cytosol] + H2O [cytosol] + Cold adapted KDO(2)-lipid (A) [periplasm] => ADP [cytosol] + H+ [cytosol] + Phosphate [cytosol] + Cold adapted KDO(2)-lipid (A) [extracellular space]. Cold lipid A transport via ABC system (periplasm to extracellular), encoded by lptA [b3200] and lptB [b3201] and lptC [b3199] and lptF [b4261] and lptG [b4262].
- Acetyl-CoA + Rhamanosyl-N-acetylglucosamyl-undecaprenyl diphosphate => O-acetyl-rhamanosyl-N-acetylglucosamyl-undecaprenyl diphosphate + CoA in the cytosol. Rhamanosyl-N-acetylglucosamyl-undecaprenyl diphosphate O-acetyltransferase (LPS O16 antigen biosynthesis), encoded by wbbJ [b2033].
- O-acetyl-rhamanosyl-N-acetylglucosamyl-undecaprenyl diphosphate + UDPglucose => Glucosyl-O-acetyl-rhamanosyl-N-acetylglucosamyl-undecaprenyl diphosphate + H+ + UDP in the cytosol. Glucosyltransferase I (LPS O16 antigen biosynthesis), encoded by wbbK [b2032].
- Glucosyl-O-acetyl-rhamanosyl-N-acetylglucosamyl-undecaprenyl diphosphate + UDP-D-galacto-1,4-furanose => Galactofuranosyl-glucosyl-O-acetyl-rhamanosyl-N-acetylglucosamyl-undecaprenyl diphosphate + H+ + UDP in the cytosol. Galactofuranosyltransferase (LPS O16 antigen biosynthesis), encoded by wbbI [b2034].
- Galactofuranosyl-glucosyl-O-acetyl-rhamanosyl-N-acetylglucosamyl-undecaprenyl diphosphate + UDPglucose => H+ + O16 antigen undecaprenyl diphosphate + UDP in the cytosol. Glucosyltransferase II (LPS O16 antigen biosynthesis), no gene assigned.
- O16 antigen undecaprenyl diphosphate [cytosol] => O16 antigen undecaprenyl diphosphate [periplasm]. O16 antigen (flippase, cytoplasm to periplasm), encoded by rfbX [b2037].
- 2 O16 antigen undecaprenyl diphosphate => H+ + (O16 antigen)x2 undecaprenyl diphosphate + Undecaprenyl diphosphate in the periplasm. O16 antigen polymerase (periplasm), encoded by wbbH [b2035] and wzzB [b2027].
- (O16 antigen)x2 undecaprenyl diphosphate + O16 antigen undecaprenyl diphosphate => H+ + (O16 antigen)x3 undecaprenyl diphosphate + Undecaprenyl diphosphate in the periplasm. O16 antigen polymerase (periplasm), encoded by wbbH [b2035] and wzzB [b2027].
- (O16 antigen)x3 undecaprenyl diphosphate + O16 antigen undecaprenyl diphosphate => H+ + (O16 antigen)x4 undecaprenyl diphosphate + Undecaprenyl diphosphate in the periplasm. O16 antigen polymerase (periplasm), encoded by wbbH [b2035] and wzzB [b2027].
- Sedoheptulose 7-phosphate => D-Glycero-D-manno-heptose 7-phosphate in the cytosol. Sedoheptulose 7-phosphate isomerase (EC 5.3.1.28), encoded by gmhA [b0222].
- ATP + D-Glycero-D-manno-heptose 7-phosphate => ADP + D-Glycero-D-manno-heptose 1,7-bisphosphate + H+ in the cytosol. D-glycero-D-manno-heptose 7-phosphate kinase, encoded by hldE [b3052].
- D-Glycero-D-manno-heptose 1,7-bisphosphate + H2O => D-Glycero-D-manno-heptose 1-phosphate + Phosphate in the cytosol. D-glycero-D-manno-heptose 1,7-bisphosphate phosphatase, encoded by gmhB [b0200].
- ATP + D-Glycero-D-manno-heptose 1-phosphate + H+ => ADP-D-glycero-D-manno-heptose + Diphosphate in the cytosol. D-glycero-D-manno-hepose 1-phosphate adenyltransferase (EC 2.7.7.70), encoded by hldE [b3052].
- ADP-D-glycero-D-manno-heptose => ADP-L-glycero-D-manno-heptose in the cytosol. ADP-D-glycero-D-manno-heptose epimerase (EC 5.1.3.20), encoded by rfaD [b3619].
- NAD+ + UDP-D-glucuronate => CO2 + NADH + UDP-4-keto-pyranose in the cytosol. UDP-glucuronate C-4'' decarboxylase (EC 1.1.1.305), encoded by arnA [b2255].
- L-Glutamate + UDP-4-keto-pyranose <=> 2-Oxoglutarate + Uridine 5''-diphospho-{beta}-4-deoxy-4-amino-L-arabinose in the cytosol. UDP-4''-ketopentose:UDP-4-amino-4-deoxy-L-arabinose aminotransferase (EC 2.6.1.87), encoded by arnB [b2253].
- 10-Formyltetrahydrofolate + Uridine 5''-diphospho-{beta}-4-deoxy-4-amino-L-arabinose => H+ + 5,6,7,8-Tetrahydrofolate + Uridine 5''-diphospho-{beta}-4-deoxy-4-formamido-L-arabinose in the cytosol. UDP-L-Ara4N formyltransferase (EC 2.1.2.13), encoded by arnA [b2255].